One subsystem of AGORA2 Streptococcus mutans GS 5, a genome-scale metabolic model of Streptococcus mutans GS 5, version 2.01: 22 reactions and 22 genes.

reaction | equation | compartment | EC | gene rule | PMID
5-deoxyadenosine nuclosidase | 5-Deoxyadenosine + H2O -> 5-deoxyribose + Adenine | cytosol | - | - | -
acetylglutamate kinase | N-acetyl-L-glutamate(2-) + ATP -> N-acetyl-L-gamma-glutamyl phosphate(3-) + ADP | cytosol | 2.7.2.8 | 1198676.3.595_19_1.peg | -
acetylornithine transaminase | N(2)-acetyl-L-ornithine + 2-Oxoglutarate <-> 2-acetamido-5-oxopentanoate + L-glutamate | cytosol | 2.6.1.11 | 1198676.3.594_7.peg | -
glutamate 5-kinase | ATP + L-glutamate -> ADP + L-Glutamate 5-phosphate | cytosol | 2.7.2.11 | 1198676.3.392.peg | -
Glutamate-5-semialdehyde dehydrogenase, reversible | L-Glutamate 5-phosphate + H+ + NADPH <-> L-Glutamate 5-semialdehyde + NADP+ + phosphate | cytosol | 1.2.1.41 | 1198676.3.393.peg | -
Adenosylmethionine Decarboxylase | S-Adenosyl-L-methionine + H+ -> S-Adenosylmethioninamine + CO2 | cytosol | 4.1.1.50 | - | -
amidase | 4-Guanidinobutanamide + H2O -> 4-Guanidinobutanoate + Ammonium | cytosol | 3.5.1.4 | SMUGS5_RS08690 | -
L-Arginine:glycine amidinotransferase | 4-Aminobutanoate + L-arginine <-> 4-Guanidinobutanoate + Ornithine | cytosol | - | SMUGS5_RS02230 | -
amidase | H2O + 2-Phenylacetamide -> Ammonium + phenylacetate | cytosol | 3.5.1.4 | SMUGS5_RS08690 | -
amidase | Acetamide + H2O -> Acetate + Ammonium | cytosol | 3.5.1.4 | SMUGS5_RS08690 | -
amidase | Acrylamide + H2O -> acrylate + Ammonium | cytosol | 3.5.1.4 | SMUGS5_RS08690 | -
arginine decarboxylase | L-arginine + H+ -> agmatinium(2+) + CO2 | cytosol | 4.1.1.19 | - | -
Agmantine deiminase | agmatinium(2+) + H2O -> N-Carbamoylputrescine + Ammonium | cytosol | 3.5.3.12 | WP_014834809.1 or SMUGS5_RS01160 | -
N-Carbamoylputrescine amidase | H2O + 2 H+ + N-Carbamoylputrescine -> CO2 + Ammonium + Putrescine | cytosol | 3.5.1.53 | - | -
Carbamate kinase | ATP + CO2 + Ammonium <-> ADP + Carbamoyl phosphate + 2 H+ | cytosol | 2.7.2.2 | SMUGS5_RS01165 or arcC [WP_002262730.1] | -
N-acetylornithine carbamoyltransferase | N(2)-acetyl-L-ornithine + Carbamoyl phosphate -> N-Acetyl-L-citrulline + phosphate | cytosol | 2.1.3.9 | SMUGS5_RS01255 or WP_014834814.1 | -
L-Erythro-4-Hydroxyglutamate:2-Oxoglutarate Aminotransferase | 2-Oxoglutarate + erythro-4-hydroxy-L-glutamate(1-) -> 4-hydroxy-2-oxoglutarate(2-) + L-glutamate | cytosol | 2.6.1.1 | SMUGS5_RS02900 or SMUGS5_RS03680 or SMUGS5_RS05930 or WP_002263716.1 | -
gamma-glutamyl-gamma aminobutyric acid dehydrogenase | gamma-glutamyl-gamma-butyraldehyde + H2O + NADP+ <-> gamma-glutamyl-gamma aminobutyric acid + 2 H+ + NADPH | cytosol | 1.2.1.- | I6L88_RS04405 [WP_002263802.1] or SMUGS5_RS04445 or WP_014834955.1 | -
Gamma-glutamyl-gamma aminobutyric acid dehydrogenase, NAD | gamma-glutamyl-gamma-butyraldehyde + H2O + NAD+ <-> gamma-glutamyl-gamma aminobutyric acid + 2 H+ + NADH | cytosol | 1.2.1.- | I6L88_RS04405 [WP_002263802.1] or SMUGS5_RS04445 or WP_014834955.1 | -
methylthioadenosine nucleosidase | 5-Methylthioadenosine + H2O -> 5-Methylthio-D-ribose + Adenine | cytosol | 3.2.2.16 | SMUGS5_RS07350 and SMUGS5_RS07350 | -
L-ProlineNADP+ 5-oxidoreductase | NADP+ + L-proline <-> 1-Pyrroline-5-carboxylate + 2 H+ + NADPH | cytosol | 1.5.1.2 | proC [WP_002267840.1] or SMUGS5_RS08895 | -
L-ProlineNAD+ 5-Oxidoreductase | NAD+ + L-proline -> 1-Pyrroline-5-carboxylate + 2 H+ + NADH | cytosol | 1.5.1.2, 1.5.99.8 | proC [WP_002267840.1] or SMUGS5_RS08895 | -

Genes: 1198676.3.595_19_1.peg, SMUGS5_RS01255, WP_014834814.1, 1198676.3.594_7.peg, WP_014834809.1, SMUGS5_RS01160, SMUGS5_RS08690, SMUGS5_RS02230, SMUGS5_RS01165, arcC, SMUGS5_RS02900, SMUGS5_RS03680, SMUGS5_RS05930, WP_002263716.1, 1198676.3.393.peg, I6L88_RS04405, SMUGS5_RS04445, WP_014834955.1, 1198676.3.392.peg, SMUGS5_RS07350, proC, SMUGS5_RS08895

Subsystem: Arginine and proline metabolism